AGORA 1.03 Lysinibacillus sphaericus C3-41: Transport, extracellular (part 2 of 2)
Organism: Lysinibacillus sphaericus C3-41
182 reactions and 173 genes.

87. Glycerol Transport via Channel
   Glycerol [cytosol] <=> Glycerol [extracellular space]
   Genes: g.1506.peg.3724

88. Glycyl-L-glutamine transport via ABC system
   ATP [cytosol] + Glycyl-L-glutamine [extracellular space] + Water [cytosol] => ADP [cytosol] + Glycyl-L-glutamine [cytosol] + proton [cytosol] + hydrogenphosphate [cytosol]
   Genes: (g.1506.peg.412 or g.1506.peg.3375 or g.1506.peg.2770 or g.1506.peg.1155 or g.1506.peg.626 or g.1506.peg.1871 or g.1506.peg.3454 or g.1506.peg.1300 or g.1506.peg.4394) or (g.1506.peg.2901 or g.1506.peg.422 or g.1506.peg.1811 or g.1506.peg.133 or g.1506.peg.1562) or (g.1506.peg.1597 or g.1506.peg.1720 or g.1506.peg.1993 or g.1506.peg.3516 or g.1506.peg.2641 or g.1506.peg.3393 or g.1506.peg.4072 or g.1506.peg.181 or g.1506.peg.1529 or g.1506.peg.325) or (g.1506.peg.1305 or g.1506.peg.1073 or g.1506.peg.4498 or g.1506.peg.3531) or (g.1506.peg.1467 or g.1506.peg.2139 or g.1506.peg.3154 or g.1506.peg.290 or g.1506.peg.571)

89. Glycyl-L-glutamate transport via ABC system
   ATP [cytosol] + Glycyl-L-glutamate [extracellular space] + Water [cytosol] => ADP [cytosol] + Glycyl-L-glutamate [cytosol] + proton [cytosol] + hydrogenphosphate [cytosol]
   Genes: (g.1506.peg.4394 or g.1506.peg.1300 or g.1506.peg.1871 or g.1506.peg.3454 or g.1506.peg.626 or g.1506.peg.3375 or g.1506.peg.1155 or g.1506.peg.2770 or g.1506.peg.412) or (g.1506.peg.2901 or g.1506.peg.422 or g.1506.peg.1562 or g.1506.peg.133 or g.1506.peg.1811) or (g.1506.peg.181 or g.1506.peg.325 or g.1506.peg.1529 or g.1506.peg.4072 or g.1506.peg.1993 or g.1506.peg.1720 or g.1506.peg.2641 or g.1506.peg.3516 or g.1506.peg.3393 or g.1506.peg.1597) or (g.1506.peg.1305 or g.1506.peg.4498 or g.1506.peg.1073 or g.1506.peg.3531) or (g.1506.peg.571 or g.1506.peg.290 or g.1506.peg.1467 or g.1506.peg.3154 or g.1506.peg.2139)

90. Transport of Glycylleucine by the Apical Pept1 Amino Acid Transporters
   Glycylleucine [extracellular space] + proton [extracellular space] => Glycylleucine [cytosol] + proton [cytosol]
   Genes: (g.1506.peg.626 or g.1506.peg.1871 or g.1506.peg.3454 or g.1506.peg.4394 or g.1506.peg.1300 or g.1506.peg.412 or g.1506.peg.3375 or g.1506.peg.2770 or g.1506.peg.1155) or (g.1506.peg.1562 or g.1506.peg.1811 or g.1506.peg.133 or g.1506.peg.422 or g.1506.peg.2901) or (g.1506.peg.181 or g.1506.peg.1529 or g.1506.peg.325 or g.1506.peg.4072 or g.1506.peg.1720 or g.1506.peg.1993 or g.1506.peg.2641 or g.1506.peg.3516 or g.1506.peg.3393 or g.1506.peg.1597) or (g.1506.peg.1305 or g.1506.peg.4498 or g.1506.peg.1073 or g.1506.peg.3531) or (g.1506.peg.290 or g.1506.peg.571 or g.1506.peg.2139 or g.1506.peg.3154 or g.1506.peg.1467)

91. Glycyl-L-methionine transport via ABC system
   ATP [cytosol] + Glycyl-L-methionine [extracellular space] + Water [cytosol] => ADP [cytosol] + Glycyl-L-methionine [cytosol] + proton [cytosol] + hydrogenphosphate [cytosol]
   Genes: (g.1506.peg.1871 or g.1506.peg.3454 or g.1506.peg.626 or g.1506.peg.4394 or g.1506.peg.1300 or g.1506.peg.412 or g.1506.peg.1155 or g.1506.peg.2770 or g.1506.peg.3375) or (g.1506.peg.422 or g.1506.peg.1562 or g.1506.peg.133 or g.1506.peg.1811 or g.1506.peg.2901) or (g.1506.peg.3516 or g.1506.peg.2641 or g.1506.peg.1993 or g.1506.peg.1720 or g.1506.peg.3393 or g.1506.peg.1597 or g.1506.peg.181 or g.1506.peg.1529 or g.1506.peg.325 or g.1506.peg.4072) or (g.1506.peg.1073 or g.1506.peg.4498 or g.1506.peg.3531 or g.1506.peg.1305) or (g.1506.peg.571 or g.1506.peg.290 or g.1506.peg.3154 or g.1506.peg.2139 or g.1506.peg.1467)

92. Glycyl-L-phenylalanine transport via ABC system
   ATP [cytosol] + Glycylphenylalanine [extracellular space] + Water [cytosol] => ADP [cytosol] + Glycylphenylalanine [cytosol] + proton [cytosol] + hydrogenphosphate [cytosol]
   Genes: (g.1506.peg.4394 or g.1506.peg.1300 or g.1506.peg.3454 or g.1506.peg.1871 or g.1506.peg.626 or g.1506.peg.3375 or g.1506.peg.2770 or g.1506.peg.1155 or g.1506.peg.412) or (g.1506.peg.1811 or g.1506.peg.133 or g.1506.peg.1562 or g.1506.peg.422 or g.1506.peg.2901) or (g.1506.peg.4072 or g.1506.peg.181 or g.1506.peg.1529 or g.1506.peg.325 or g.1506.peg.1597 or g.1506.peg.2641 or g.1506.peg.3516 or g.1506.peg.1720 or g.1506.peg.1993 or g.1506.peg.3393) or (g.1506.peg.4498 or g.1506.peg.1073 or g.1506.peg.3531 or g.1506.peg.1305) or (g.1506.peg.1467 or g.1506.peg.2139 or g.1506.peg.3154 or g.1506.peg.290 or g.1506.peg.571)

93. Glycyl-L-proline transport via ABC system
   ATP [cytosol] + Glycylproline [extracellular space] + Water [cytosol] => ADP [cytosol] + Glycylproline [cytosol] + proton [cytosol] + hydrogenphosphate [cytosol]
   Genes: (g.1506.peg.3454 or g.1506.peg.1871 or g.1506.peg.626 or g.1506.peg.4394 or g.1506.peg.1300 or g.1506.peg.412 or g.1506.peg.2770 or g.1506.peg.1155 or g.1506.peg.3375) or (g.1506.peg.2901 or g.1506.peg.133 or g.1506.peg.1811 or g.1506.peg.1562 or g.1506.peg.422) or (g.1506.peg.1597 or g.1506.peg.3516 or g.1506.peg.2641 or g.1506.peg.1993 or g.1506.peg.1720 or g.1506.peg.3393 or g.1506.peg.4072 or g.1506.peg.181 or g.1506.peg.1529 or g.1506.peg.325) or (g.1506.peg.1305 or g.1506.peg.3531 or g.1506.peg.4498 or g.1506.peg.1073) or (g.1506.peg.1467 or g.1506.peg.2139 or g.1506.peg.3154 or g.1506.peg.290 or g.1506.peg.571)

94. Glycyl-L-tyrosine transport via ABC system
   ATP [cytosol] + Glycyl-L-tyrosine [extracellular space] + Water [cytosol] => ADP [cytosol] + Glycyl-L-tyrosine [cytosol] + proton [cytosol] + hydrogenphosphate [cytosol]
   Genes: (g.1506.peg.626 or g.1506.peg.1871 or g.1506.peg.3454 or g.1506.peg.4394 or g.1506.peg.1300 or g.1506.peg.412 or g.1506.peg.1155 or g.1506.peg.2770 or g.1506.peg.3375) or (g.1506.peg.422 or g.1506.peg.1562 or g.1506.peg.133 or g.1506.peg.1811 or g.1506.peg.2901) or (g.1506.peg.1529 or g.1506.peg.325 or g.1506.peg.181 or g.1506.peg.4072 or g.1506.peg.3393 or g.1506.peg.2641 or g.1506.peg.3516 or g.1506.peg.1993 or g.1506.peg.1720 or g.1506.peg.1597) or (g.1506.peg.1305 or g.1506.peg.1073 or g.1506.peg.4498 or g.1506.peg.3531) or (g.1506.peg.3154 or g.1506.peg.2139 or g.1506.peg.1467 or g.1506.peg.290 or g.1506.peg.571)

95. Glycine Reversible Transport via Proton Symport
   Glycine [extracellular space] + proton [extracellular space] <=> Glycine [cytosol] + proton [cytosol]
   Genes: g.1506.peg.2338

96. guanine transport in via proton symport
   Guanine [extracellular space] + proton [extracellular space] => Guanine [cytosol] + proton [cytosol]

97. H2O Transport via Diffusion
   Water [extracellular space] <=> Water [cytosol]
   Genes: unknown gene

98. h2s transport (diffusion)
   Hydrogen sulfide [extracellular space] <=> Hydrogen sulfide [cytosol]

99. Heme transport via ABC system, EC 3.6.3.41
   ATP [cytosol] + Water [cytosol] + Protoheme [extracellular space] => ADP [cytosol] + proton [cytosol] + Protoheme [cytosol] + hydrogenphosphate [cytosol]

100. Mercury (Hg+2) ABC transporter
   ATP [cytosol] + Water [cytosol] + Hg2+ [cytosol] => ADP [cytosol] + proton [cytosol] + Hg2+ [extracellular space] + hydrogenphosphate [cytosol]
   Genes: g.1506.peg.3286 or g.1506.peg.1488 or g.1506.peg.3859

101. L-histidine reversible transport via proton symport
   proton [extracellular space] + L-histidine [extracellular space] <=> proton [cytosol] + L-histidine [cytosol]

102. Hypoxanthine transport irreversible
   Hypoxanthine [extracellular space] => Hypoxanthine [cytosol]
   Genes: g.1506.peg.2202 or g.1506.peg.2630

103. L-isoleucine transport via ABC system
   ATP [cytosol] + Water [cytosol] + L-isoleucine [extracellular space] => ADP [cytosol] + proton [cytosol] + L-isoleucine [cytosol] + hydrogenphosphate [cytosol]
   Genes: g.1506.peg.4148 or g.1506.peg.4200 or g.1506.peg.4035 or g.1506.peg.4707 or g.1506.peg.4178

104. L-isoleucine reversible transport via proton symport
   proton [extracellular space] + L-isoleucine [extracellular space] <=> proton [cytosol] + L-isoleucine [cytosol]
   Genes: g.1506.peg.1775 or g.1506.peg.1580 or g.1506.peg.492 or g.1506.peg.74

105. Indole-3-acetate transport in via proton symport reversible
   proton [extracellular space] + indole-3-acetate [extracellular space] <=> proton [cytosol] + indole-3-acetate [cytosol]

106. Inosine Transport in via Proton Symport, Reversible
   proton [extracellular space] + Inosine [extracellular space] <=> proton [cytosol] + Inosine [cytosol]
   Genes: g.1506.peg.3339 or g.1506.peg.3839

107. L-leucine transport via ABC system
   ATP [cytosol] + Water [cytosol] + L-leucine [extracellular space] => ADP [cytosol] + proton [cytosol] + L-leucine [cytosol] + hydrogenphosphate [cytosol]
   Genes: g.1506.peg.4148 or g.1506.peg.4200 or g.1506.peg.4035 or g.1506.peg.4707 or g.1506.peg.4178

108. L-leucine reversible transport via proton symport
   proton [extracellular space] + L-leucine [extracellular space] <=> proton [cytosol] + L-leucine [cytosol]
   Genes: g.1506.peg.492 or g.1506.peg.1580 or g.1506.peg.1775 or g.1506.peg.74

109. L-Lactate Reversible Transport via Proton Symport
   proton [extracellular space] + (S)-lactate [extracellular space] <=> proton [cytosol] + (S)-lactate [cytosol]
   Genes: g.1506.peg.2612

110. maltose transport via ABC system, EC 3.6.3.19
   ATP [cytosol] + Water [cytosol] + Maltose [extracellular space] => ADP [cytosol] + proton [cytosol] + Maltose [cytosol] + hydrogenphosphate [cytosol]
   Genes: g.1506.peg.650

111. maltose transport via PEP:Pyr PTS
   Maltose [extracellular space] + Phosphoenolpyruvate [cytosol] => Maltose 6-phosphate [cytosol] + pyruvate [cytosol]
   Genes: (g.1506.peg.1994 or g.1506.peg.1900) and unknown genes

112. Malate transport via proton symport (2 H)
   2 proton [extracellular space] + (S)-malate(2-) [extracellular space] => 2 proton [cytosol] + (S)-malate(2-) [cytosol]
   Genes: g.1506.peg.3446

113. L-malate reversible transport via proton symport
   proton [extracellular space] + (S)-malate(2-) [extracellular space] <=> proton [cytosol] + (S)-malate(2-) [cytosol]
   Genes: g.1506.peg.311

114. D-mannose transport via PEP:Pyr PTS
   D-Mannose [extracellular space] + Phosphoenolpyruvate [cytosol] => D-Mannose 6-phosphate [cytosol] + pyruvate [cytosol]
   Genes: unknown genes and (g.1506.peg.1994 or g.1506.peg.1900)

115. L-methionyl-L-alanine transport via ABC system
   ATP [cytosol] + Water [cytosol] + L-methionyl-L-alanine [extracellular space] => ADP [cytosol] + proton [cytosol] + L-methionyl-L-alanine [cytosol] + hydrogenphosphate [cytosol]
   Genes: (g.1506.peg.4394 or g.1506.peg.1300 or g.1506.peg.1871 or g.1506.peg.3454 or g.1506.peg.626 or g.1506.peg.1155 or g.1506.peg.2770 or g.1506.peg.3375 or g.1506.peg.412) or (g.1506.peg.422 or g.1506.peg.133 or g.1506.peg.1811 or g.1506.peg.1562 or g.1506.peg.2901) or (g.1506.peg.1597 or g.1506.peg.3393 or g.1506.peg.2641 or g.1506.peg.3516 or g.1506.peg.1720 or g.1506.peg.1993 or g.1506.peg.4072 or g.1506.peg.1529 or g.1506.peg.325 or g.1506.peg.181) or (g.1506.peg.3531 or g.1506.peg.4498 or g.1506.peg.1073 or g.1506.peg.1305) or (g.1506.peg.1467 or g.1506.peg.2139 or g.1506.peg.3154 or g.1506.peg.290 or g.1506.peg.571)

116. D-methionine transport via ABC system
   ATP [cytosol] + Water [cytosol] + D-Methionine [extracellular space] => ADP [cytosol] + proton [cytosol] + D-Methionine [cytosol] + hydrogenphosphate [cytosol]
   Genes: unknown gene and (g.1506.peg.4714 or g.1506.peg.135) and (g.1506.peg.4487 or g.1506.peg.373)

117. L-methionine S-oxide transport via ABC system
   ATP [cytosol] + Water [cytosol] + L-Methionine Sulfoxide [extracellular space] => ADP [cytosol] + proton [cytosol] + L-Methionine Sulfoxide [cytosol] + hydrogenphosphate [cytosol]
   Genes: unknown gene and (g.1506.peg.135 or g.1506.peg.4714) and (g.1506.peg.4487 or g.1506.peg.373)

118. L-methionine-S-oxide reductase, reversible
   L-Methionine Sulfoxide + Reduced thioredoxin <=> Water + L-methionine + Oxidized thioredoxin  (cytosol)
   Genes: g.1506.peg.2877 or g.1506.peg.2440 or g.1506.peg.2351

119. L-methionine R-oxide transport via ABC system
   ATP [cytosol] + Water [cytosol] + L-methionine-R-sulfoxide [extracellular space] => ADP [cytosol] + proton [cytosol] + L-methionine-R-sulfoxide [cytosol] + hydrogenphosphate [cytosol]
   Genes: unknown gene and (g.1506.peg.373 or g.1506.peg.4487) and (g.1506.peg.135 or g.1506.peg.4714)

120. L-methionine transport via ABC system
   ATP [cytosol] + Water [cytosol] + L-methionine [extracellular space] => ADP [cytosol] + proton [cytosol] + L-methionine [cytosol] + hydrogenphosphate [cytosol]
   Genes: unknown gene and (g.1506.peg.4487 or g.1506.peg.373) and (g.1506.peg.135 or g.1506.peg.4714)

121. mannitol transport via PEP:Pyr PTS
   D-Mannitol [extracellular space] + Phosphoenolpyruvate [cytosol] => D-Mannitol 1-phosphate [cytosol] + pyruvate [cytosol]
   Genes: unknown genes and (g.1506.peg.1900 or g.1506.peg.1994) and unknown gene

122. manganese transport via ABC system, EC 3.6.3.35
   ATP [cytosol] + Water [cytosol] + Mn2+ [extracellular space] => ADP [cytosol] + proton [cytosol] + Mn2+ [cytosol] + hydrogenphosphate [cytosol]
   Genes: g.1506.peg.2798 and unknown gene and g.1506.peg.2070 and g.1506.peg.2606

123. manganese transport in via proton symport
   proton [extracellular space] + Mn2+ [extracellular space] => proton [cytosol] + Mn2+ [cytosol]
   Genes: g.1506.peg.4084

124. molybdate transport via ABC system, EC 3.6.3.29
   ATP [cytosol] + Water [cytosol] + Molybdate [extracellular space] => ADP [cytosol] + proton [cytosol] + Molybdate [cytosol] + hydrogenphosphate [cytosol]
   Genes: g.1506.peg.2422

125. Nicotinic acid transport by proton symport reversible
   proton [cytosol] + Nicotinate [cytosol] <=> proton [extracellular space] + Nicotinate [extracellular space]

126. Sodium Proton Antiporter (H:Na Is 1:1)
   proton [extracellular space] + Sodium [cytosol] <=> proton [cytosol] + Sodium [extracellular space]
   Genes: (unknown gene and g.1506.peg.4541 and g.1506.peg.4611 and g.1506.peg.4097 and g.1506.peg.4224 and g.1506.peg.4834 and g.1506.peg.4015) or (unknown gene and g.1506.peg.4435)

127. Transport of Ammonium ion
   Ammonium [extracellular space] <=> Ammonium [cytosol]
   Genes: g.1506.peg.2924

128. O2 Transport (Diffusion)
   O2 [extracellular space] <=> O2 [cytosol]
   Genes: unknown gene

129. Lead (Pb+2) ABC transporter
   ATP [cytosol] + Water [cytosol] + Lead [cytosol] => ADP [cytosol] + proton [cytosol] + Lead [extracellular space] + hydrogenphosphate [cytosol]
   Genes: g.1506.peg.1488 or g.1506.peg.3286 or g.1506.peg.3859

130. L-phenylalanine reversible transport via proton symport
   proton [extracellular space] + L-phenylalanine [extracellular space] <=> proton [cytosol] + L-phenylalanine [cytosol]
   Genes: unknown gene and g.1506.peg.4351

131. phosphate transport via ABC system, EC 3.6.3.27
   ATP [cytosol] + Water [cytosol] + hydrogenphosphate [extracellular space] => ADP [cytosol] + proton [cytosol] + 2 hydrogenphosphate [cytosol]
   Genes: g.1506.peg.3515 and g.1506.peg.3385 and g.1506.peg.3935 and g.1506.peg.3660

132. Transport of Orthophosphate
   proton [extracellular space] + hydrogenphosphate [extracellular space] <=> proton [cytosol] + hydrogenphosphate [cytosol]
   Genes: g.1506.peg.3265 or g.1506.peg.1878

133. PIt7ir
   3 Sodium [extracellular space] + hydrogenphosphate [extracellular space] => 3 Sodium [cytosol] + hydrogenphosphate [cytosol]
   Genes: g.1506.peg.3413 or g.1506.peg.1655 or g.1506.peg.3089

134. Pantothenate sodium symporter
   Sodium [extracellular space] + (R)-Pantothenate [extracellular space] => Sodium [cytosol] + (R)-Pantothenate [cytosol]
   Genes: g.1506.peg.2163

135. Diphosphate export via proton symport
   proton [cytosol] + Diphosphate [cytosol] => proton [extracellular space] + Diphosphate [extracellular space]
   Genes: g.1506.peg.1878 or g.1506.peg.3265

136. 3-phenylpropionate transport via proton symport, reversible
   proton [extracellular space] + Phenylpropanoate [extracellular space] <=> proton [cytosol] + Phenylpropanoate [cytosol]
   Genes: g.1506.peg.2988

137. L-Proline Reversible Transport via Proton Symport
   proton [extracellular space] + L-proline [extracellular space] <=> proton [cytosol] + L-proline [cytosol]

138. Pyridoxamine transport via ECF transporter
   ATP [cytosol] + Water [cytosol] + Pyridoxamine [extracellular space] => ADP [cytosol] + proton [cytosol] + hydrogenphosphate [cytosol] + Pyridoxamine [cytosol]

139. Pyridoxine transport via ECF transporter
   ATP [cytosol] + Water [cytosol] + Pyridoxine [extracellular space] => ADP [cytosol] + proton [cytosol] + hydrogenphosphate [cytosol] + Pyridoxine [cytosol]

140. Pyridoxal transport via ECF transporter
   ATP [cytosol] + Water [cytosol] + Pyridoxal [extracellular space] => ADP [cytosol] + proton [cytosol] + hydrogenphosphate [cytosol] + Pyridoxal [cytosol]

141. riboflavin transport in via proton symport reversible
   proton [extracellular space] + Riboflavin [extracellular space] <=> proton [cytosol] + Riboflavin [cytosol]
   Genes: g.1506.peg.169

142. salicin transport via PEP:Pyr PTS
   Phosphoenolpyruvate [cytosol] + Salicin [extracellular space] => pyruvate [cytosol] + Salicin 6-phosphate [cytosol]
   Genes: unknown gene and g.1506.peg.3845 and (g.1506.peg.1900 or g.1506.peg.1994) and unknown genes

143. D sorbitol transport via PEPPyr PTS
   Phosphoenolpyruvate [cytosol] + D-glucitol [extracellular space] => pyruvate [cytosol] + D-Sorbitol 6-phosphate [cytosol]
   Genes: (g.1506.peg.1994 or g.1506.peg.1900) and unknown genes

144. L-serine reversible transport via proton symport
   proton [extracellular space] + L-serine [extracellular space] <=> proton [cytosol] + L-serine [cytosol]
   Genes: g.1506.peg.2338

145. Siroheme transport via ABC system
   ATP [cytosol] + Water [cytosol] + Siroheme [extracellular space] => ADP [cytosol] + proton [cytosol] + hydrogenphosphate [cytosol] + Siroheme [cytosol]

146. sulfate transport in via proton symport
   proton [extracellular space] + sulfate [extracellular space] <=> proton [cytosol] + sulfate [cytosol]
   Genes: g.1506.peg.4640 or (g.1506.peg.1214 or g.1506.peg.3991)

147. spermidine transport via ABC system, EC 3.6.3.31
   ATP [cytosol] + Water [cytosol] + Spermidine [extracellular space] => ADP [cytosol] + proton [cytosol] + hydrogenphosphate [cytosol] + Spermidine [cytosol]
   Genes: unknown gene

148. sucrose transport via PEP:Pyr PTS
   Phosphoenolpyruvate [cytosol] + Sucrose [extracellular space] => pyruvate [cytosol] + Sucrose 6-phosphate [cytosol]
   Genes: unknown genes and (g.1506.peg.1994 or g.1506.peg.1900)

149. sulfate transport via ABC system, EC 3.6.3.25
   ATP [cytosol] + Water [cytosol] + sulfate [extracellular space] => ADP [cytosol] + proton [cytosol] + hydrogenphosphate [cytosol] + sulfate [cytosol]
   Genes: g.1506.peg.4674 and unknown gene and g.1506.peg.4639 and g.1506.peg.4432

150. Thymidine Transport in via Proton Symport Reversible
   proton [extracellular space] + Thymidine [extracellular space] <=> proton [cytosol] + Thymidine [cytosol]
   Genes: g.1506.peg.3339 or g.1506.peg.3839

151. thiamine transport via ABC system
   ATP [cytosol] + Water [cytosol] + Thiamin [extracellular space] => ADP [cytosol] + proton [cytosol] + hydrogenphosphate [cytosol] + Thiamin [cytosol]
   Genes: unknown gene and g.1506.peg.772 and unknown gene

152. Thiamine Transport in via Proton Antiport
   proton [cytosol] + Thiamin [extracellular space] <=> proton [extracellular space] + Thiamin [cytosol]
   Genes: g.1506.peg.1658 or g.1506.peg.1599 or g.1506.peg.1085

153. L-threonine reversible transport via proton symport
   proton [extracellular space] + L-threonine [extracellular space] <=> proton [cytosol] + L-threonine [cytosol]

154. trehalose transport via PEP:Pyr PTS, EC 2.7.1.69
   Phosphoenolpyruvate [cytosol] + Trehalose [extracellular space] => pyruvate [cytosol] + alpha,alpha-Trehalose 6-phosphate [cytosol]
   Genes: unknown genes and (g.1506.peg.1900 or g.1506.peg.1994) and unknown gene

155. L-tryptophan reversible transport via proton symport
   proton [extracellular space] + L-tryptophan [extracellular space] <=> proton [cytosol] + L-tryptophan [cytosol]
   Genes: (g.1506.peg.4802 or g.1506.peg.4197) or g.1506.peg.4351

156. thiosulfate transport via ABC system, EC 3.6.3.25
   ATP [cytosol] + Water [cytosol] + thiosulfate(2-) [extracellular space] => ADP [cytosol] + proton [cytosol] + hydrogenphosphate [cytosol] + thiosulfate(2-) [cytosol]
   Genes: g.1506.peg.4432

157. Tyramine transport in via proton symport reversible
   proton [extracellular space] + tyraminium [extracellular space] <=> proton [cytosol] + tyraminium [cytosol]

158. L-tyrosine reversible transport via proton symport
   proton [extracellular space] + L-tyrosine [extracellular space] <=> proton [cytosol] + L-tyrosine [cytosol]
   Genes: g.1506.peg.4351

159. uracil transport in via proton symport
   proton [extracellular space] + uracil [extracellular space] => proton [cytosol] + uracil [cytosol]
   Genes: (g.1506.peg.1599 or g.1506.peg.1658 or g.1506.peg.1085) or g.1506.peg.212

160. Uridine Transport in via Proton Symport Reversible
   proton [extracellular space] + Uridine [extracellular space] <=> proton [cytosol] + Uridine [cytosol]
   Genes: g.1506.peg.3339 or g.1506.peg.3839

161. L-valine transport via ABC system
   ATP [cytosol] + Water [cytosol] + L-valine [extracellular space] => ADP [cytosol] + proton [cytosol] + hydrogenphosphate [cytosol] + L-valine [cytosol]
   Genes: g.1506.peg.4148 or g.1506.peg.4200 or g.1506.peg.4035 or g.1506.peg.4707 or g.1506.peg.4178

162. L-valine reversible transport via proton symport
   proton [extracellular space] + L-valine [extracellular space] <=> proton [cytosol] + L-valine [cytosol]
   Genes: g.1506.peg.74 or g.1506.peg.1580 or g.1506.peg.492 or g.1506.peg.1775

163. xanthine transport in via proton symport
   proton [extracellular space] + Xanthine [extracellular space] => proton [cytosol] + Xanthine [cytosol]
   Genes: g.1506.peg.663 or g.1506.peg.997 or g.1506.peg.4230

164. Major Facilitator (Mfs) Tcdb:2.A.18.6.3
   L-glutamate(1-) [extracellular space] + Sodium [extracellular space] => L-glutamate(1-) [cytosol] + Sodium [cytosol]
   Genes: (g.1506.peg.1630 or g.1506.peg.1907) or g.1506.peg.2305

165. Major Facilitator(MFS) TCDB:2.A.1.14.6
   Chloride [extracellular space] <=> Chloride [cytosol]
   Genes: unknown gene

166. Aspartate transport via proton symport (2 H)
   L-aspartate(1-) [extracellular space] + 2 proton [extracellular space] <=> L-aspartate(1-) [cytosol] + 2 proton [cytosol]
   Genes: g.1506.peg.3446

167. Diffusion of Aspartate into Blood
   L-aspartate(1-) [cytosol] => L-aspartate(1-) [extracellular space]

168. cobalt transport in/out via permease (no H+)
   Co2+ [cytosol] <=> Co2+ [extracellular space]
   Genes: g.1506.peg.4708 or g.1506.peg.3710

169. Cobalt transport via ABC system
   ATP [cytosol] + Co2+ [extracellular space] + Water [cytosol] => ADP [cytosol] + Co2+ [cytosol] + proton [cytosol] + hydrogenphosphate [cytosol]

170. Copper transport via ABC system, EC 3.6.3.4
   ATP [cytosol] + Cu2+ [extracellular space] + Water [cytosol] => ADP [cytosol] + Cu2+ [cytosol] + proton [cytosol] + hydrogenphosphate [cytosol]
   Genes: g.1506.peg.3859 or g.1506.peg.1488 or g.1506.peg.3286

171. Copper export via ATPase, EC 3.6.3, 3.6.3.4
   ATP [cytosol] + Cu2+ [cytosol] + Water [cytosol] => ADP [cytosol] + Cu2+ [extracellular space] + proton [cytosol] + hydrogenphosphate [cytosol]
   Genes: g.1506.peg.3286 or g.1506.peg.1488 or g.1506.peg.3859

172. Fumarate transport via diffusion
   Fumarate [cytosol] <=> Fumarate [extracellular space]
   Genes: g.1506.peg.3676 or g.1506.peg.311

173. Fumarate transport via proton symport (2 H)
   Fumarate [extracellular space] + 2 proton [extracellular space] => Fumarate [cytosol] + 2 proton [cytosol]
   Genes: g.1506.peg.3446

174. L-lysine reversible transport via proton symport
   proton [extracellular space] + L-lysinium(1+) [extracellular space] <=> proton [cytosol] + L-lysinium(1+) [cytosol]
   Genes: g.1506.peg.4146

175. L-lysine transport out via proton antiport (cytoplasm to extracellular)
   proton [extracellular space] + L-lysinium(1+) [cytosol] => proton [cytosol] + L-lysinium(1+) [extracellular space]
   Genes: g.1506.peg.2754 or g.1506.peg.2353 or g.1506.peg.2586

176. magnesium transport via ABC system, EC 3.6.3.2
   ATP [cytosol] + Water [cytosol] + magnesium [extracellular space] => ADP [cytosol] + proton [cytosol] + magnesium [cytosol] + hydrogenphosphate [cytosol]
   Genes: unknown gene

177. magnesium transport in/out via permease (no H+)
   magnesium [cytosol] <=> magnesium [extracellular space]
   Genes: g.1506.peg.4708 or g.1506.peg.3710

178. propionate transporter, irreversible
   propionate [cytosol] => propionate [extracellular space]

179. propionate transport in via proton symport irreversible
   proton [extracellular space] + propionate [extracellular space] => proton [cytosol] + propionate [cytosol]

180. Propionate transport via proton symport reversible
   proton [cytosol] + propionate [cytosol] <=> proton [extracellular space] + propionate [extracellular space]

181. Succinate transport via diffusion
   Succinate [cytosol] <=> Succinate [extracellular space]
   Genes: g.1506.peg.3676 or g.1506.peg.311

182. succinate transport via proton symport (2 H)
   2 proton [extracellular space] + Succinate [extracellular space] => 2 proton [cytosol] + Succinate [cytosol]
   Genes: g.1506.peg.3446